One subsystem of Cecum.out.p_ctg.gfa.seq.fa.len.linear.fa.bin.762 (ParkinsonLab/ChickenGIT_modeling), a genome-scale metabolic model of an organism or community that the file does not name: 75 reactions and 6 genes.

1. Butanoate:CoA ligase (AMP-forming), EC 6.2.1.3
   ATP + CoA + Butyrate → PPi + H+ + AMP + Butyryl-CoA  (cytosol)

2. Palmitate:CoA ligase (AMP-forming), EC 6.2.1.3
   ATP + CoA + Palmitate → PPi + H+ + AMP + Palmitoyl-CoA  (cytosol)

3. FACOAL140(ISO), EC 6.2.1.3
   ATP + CoA + fa1 → PPi + AMP + fa1coa  (cytosol)

4. FACOAL150(anteiso), EC 6.2.1.3
   ATP + CoA + fa4 → PPi + AMP + fa4coa  (cytosol)

5. FACOAL150(ISO), EC 6.2.1.3
   ATP + CoA + fa3 → PPi + AMP + fa3coa  (cytosol)

6. FACOAL160(ISO), EC 6.2.1.3
   ATP + CoA + fa6 → PPi + AMP + fa6coa  (cytosol)

7. FACOAL170(anteiso), EC 6.2.1.3
   ATP + CoA + fa12 → PPi + AMP + fa12coa  (cytosol)

8. FACOAL170(ISO), EC 6.2.1.3
   ATP + CoA + fa11 → PPi + AMP + fa11coa  (cytosol)

9. (3R)-3-Hydroxybutanoyl-[acyl-carrier-protein] hydro-lyase, EC 4.2.1.59, 4.2.1.58, 4.2.1.60, 4.2.1.61
   (R)-3-Hydroxybutanoyl-[acyl-carrier protein] → H2O + But-2-enoyl-[acyl-carrier protein]  (cytosol)

10. 3-hydroxyacyl-[acyl-carrier-protein] dehydratase (n-C4:0), EC 4.2.1.59, 4.2.1.58, 4.2.1.60, 4.2.1.61
   (R)-3-Hydroxyacyl-[acyl-carrier protein] ⇌ H2O + But-2-enoyl-[acyl-carrier protein]  (cytosol)

11. (3R)-3-Hydroxybutanoyl-[acyl-carrier-protein] hydro-lyase, EC 2.3.1.85, 2.3.1.86
   D-3-Hydroxyhexanoyl-[acp] ⇌ H2O + (2E)-Hexenoyl-[acp]  (cytosol)
   Genes: sequence_2_485817_487370 or sequence_2_850500_851165

12. Hexanoyl-[acyl-carrier protein]:oxoacyl- and enoyl-reducing and thioester-hydrolysing), EC 2.3.1.86, 2.3.1.85
   H+ + NADPH + (2E)-Hexenoyl-[acp] → NADP + Hexanoyl-ACP  (cytosol)
   Genes: sequence_2_850500_851165 or sequence_2_856911_857660

13. hexanoyl-[acyl-carrier protein]:malonyl-[acyl-carrier-protein] C-acyltransferase (decarboxylating), EC 2.3.1.179, 2.3.1.41
   H+ + Hexanoyl-ACP + Malonyl-acyl-carrierprotein- → CO2 + 3-oxooctanoyl-acp + ACP  (cytosol)
   Genes: sequence_2_485817_487370 or sequence_2_848265_849179 or sequence_2_850500_851165 or sequence_2_851196_852434

14. (3R)-3-Hydroxypalmitoyl-[acyl-carrier-protein] hydro-lyase, EC 2.3.1.85, 2.3.1.86
   R-3-hydroxypalmitoyl-acyl-carrierprotein- ⇌ H2O + (2E)-Hexadecenoyl-[acp]  (cytosol)
   Genes: sequence_2_485817_487370 or sequence_2_850500_851165

15. trans hexadecenoyl-[acp] reductase (NADPH, B-specific), EC 1.3.1.10, 1.3.1.104, 1.3.1.39
   H+ + NADPH + (2E)-Hexadecenoyl-[acp] ⇌ NADP + Palmitoyl-ACP  (cytosol)
   Genes: sequence_2_856911_857660

16. 3-oxoacyl-[acyl-carrier-protein] synthase (n-C18:0), EC 2.3.1.179, 2.3.1.41
   H+ + Malonyl-acyl-carrierprotein- + Palmitoyl-ACP → CO2 + ACP + 3-Oxooctadecanoyl-[acyl-carrier protein]  (cytosol)
   Genes: sequence_2_851196_852434

17. (3R)-3-Hydroxybutanoyl-[acyl-carrier-protein] hydro-lyase, EC 2.3.1.85, 2.3.1.86
   (R)-3-Hydroxydecanoyl-[acyl-carrier protein] ⇌ H2O + (2E)-Decenoyl-[acp]  (cytosol)
   Genes: sequence_2_485817_487370 or sequence_2_850500_851165

18. (3R)-3-Hydroxybutanoyl-[acyl-carrier-protein] hydro-lyase, EC 2.3.1.85, 2.3.1.86
   (R)-3-Hydroxyoctanoyl-[acyl-carrier protein] → H2O + (2E)-Octenoyl-[acp]  (cytosol)
   Genes: sequence_2_485817_487370 or sequence_2_850500_851165

19. Octanoyl-[acyl-carrier protein]:malonyl-CoA C-acyltransferase(decarboxylating, oxoacyl- and enoyl-reducing and thioester-hydrolysing), EC 2.3.1.86, 2.3.1.85
   H+ + NADPH + (2E)-Octenoyl-[acp] → NADP + Octanoyl-ACP  (cytosol)
   Genes: sequence_2_850500_851165 or sequence_2_856911_857660

20. Octanoyl-[acyl-carrier protein]:malonyl-[acyl-carrier-protein] C-acyltransferase (decarboxylating), EC 2.3.1.179, 2.3.1.41
   H+ + Octanoyl-ACP + Malonyl-acyl-carrierprotein- → CO2 + 3-oxodecanoyl-acp + ACP  (cytosol)
   Genes: sequence_2_485817_487370 or sequence_2_848265_849179 or sequence_2_850500_851165 or sequence_2_851196_852434

21. fatty-acyl-ACP hydrolase, EC 3.1.2.14
   H2O + Octanoyl-ACP → H+ + ACP + octanoate  (cytosol)

22. octanoyl-CoA ligase, EC 6.2.1.3
   ATP + CoA + octanoate → PPi + H+ + AMP + Octanoyl-CoA  (cytosol)

23. (3R)-3-Hydroxypalmitoyl-[acyl-carrier-protein] hydro-lyase, EC 2.3.1.85, 2.3.1.86
   HMA ⇌ H2O + (2E)-Tetradecenoyl-[acp]  (cytosol)
   Genes: sequence_2_485817_487370 or sequence_2_850500_851165

24. Tetradecanoyl-[acyl-carrier protein]:malonyl-[acyl-carrier-protein] C-acyltransferase (decarboxylating), EC 2.3.1.179, 2.3.1.41
   H+ + Myristoyl-ACP + Malonyl-acyl-carrierprotein- → CO2 + 3-oxohexadecanoyl-acp + ACP  (cytosol)
   Genes: sequence_2_485817_487370 or sequence_2_848265_849179 or sequence_2_850500_851165 or sequence_2_851196_852434

25. butyryl-[acyl-carrier protein]:malonyl-[acyl-carrier-protein] C-acyltransferase (decarboxylating), EC 2.3.1.179, 2.3.1.41
   H+ + Butyryl-ACP + Malonyl-acyl-carrierprotein- → CO2 + 3-Oxohexanoyl-[acp] + ACP  (cytosol)
   Genes: sequence_2_485817_487370 or sequence_2_848265_849179 or sequence_2_850500_851165 or sequence_2_851196_852434

26. Decanoyl-[acyl-carrier protein]:malonyl-[acyl-carrier-protein] C-acyltransferase (decarboxylating), EC 2.3.1.179, 2.3.1.41
   H+ + Decanoyl-ACP + Malonyl-acyl-carrierprotein- → CO2 + 3-oxododecanoyl-acp + ACP  (cytosol)
   Genes: sequence_2_485817_487370 or sequence_2_848265_849179 or sequence_2_850500_851165 or sequence_2_851196_852434

27. Dodecanoyl-[acyl-carrier protein]: malonyl-CoA C-acyltransferase(decarboxylating, oxoacyl- and enoyl-reducing and thioester-hydrolysing), EC 2.3.1.86, 2.3.1.85
   H+ + NADPH + (2E)-Dodecenoyl-[acp] → NADP + Dodecanoyl-ACP  (cytosol)
   Genes: sequence_2_850500_851165 or sequence_2_856911_857660

28. dodecanoyl-[acyl-carrier-protein]:malonyl-[acyl-carrier-protein] C-acyltransferase (decarboxylating), EC 2.3.1.179, 2.3.1.41
   H+ + Dodecanoyl-ACP + Malonyl-acyl-carrierprotein- → CO2 + 3-oxotetradecanoyl-acp + ACP  (cytosol)
   Genes: sequence_2_485817_487370 or sequence_2_848265_849179 or sequence_2_850500_851165 or sequence_2_851196_852434

29. Dodecanoyl-[acyl-carrier-protein] hydrolase, EC 3.1.2.21
   H2O + Dodecanoyl-ACP → H+ + ACP + ddca  (cytosol)
   Genes: sequence_1_806231_808576

30. acyl-coenzyme A ligase, EC 6.2.1.3
   ATP + CoA + ddca → PPi + H+ + AMP + Lauroyl-CoA  (cytosol)

31. Acyl-[acyl-carrier protein]:NADP+ oxidoreductase (A-specific), EC 1.3.1.10, 1.3.1.104, 1.3.1.39
   H+ + NADPH + trans-2,3-Dehydroacyl-[acyl-carrier protein] → NADP + Acyl-[acyl-carrier protein]  (cytosol)
   Genes: sequence_2_856911_857660

32. (3R)-3-Hydroxypalmitoyl-[acyl-carrier protein] hydro-lyase, EC 4.2.1.59, 4.2.1.58, 4.2.1.60, 4.2.1.61
   R-3-hydroxypalmitoyl-acyl-carrierprotein- ⇌ H2O + 2-Hexadecenoyl-[acyl-carrier protein]  (cytosol)

33. 3-hydroxyacyl-[acyl-carrier-protein] dehydratase (n-C12:1), EC 4.2.1.59, 4.2.1.58, 4.2.1.60, 4.2.1.61
   (R)-3-hydroxy-cis-dodec-5-enoyl-[acyl-carrier protein] → H2O + trans-3-cis-5-dodecenoyl-[acyl-carrier protein]  (cytosol)

34. 3-hydroxyacyl-[acyl-carrier-protein] dehydratase (n-C14:1), EC 4.2.1.59, 4.2.1.58, 4.2.1.60, 4.2.1.61
   (R)-3-hydroxy-cis-myristol-7-eoyl-[acyl-carrier protein] → H2O + trans-3-cis-7-myristoleoyl-[acyl-carrier protein]  (cytosol)

35. 3-hydroxyacyl-[acyl-carrier-protein] dehydratase (n-C16:1), EC 4.2.1.59, 4.2.1.58, 4.2.1.60, 4.2.1.61
   (R)-3-hydroxy-cis-palm-9-eoyl-[acyl-carrier protein] → H2O + trans-3-cis-9-palmitoleoyl-[acyl-carrier protein]  (cytosol)

36. 3-hydroxyacyl-[acyl-carrier-protein] dehydratase (n-C18:0), EC 4.2.1.59, 4.2.1.58, 4.2.1.60, 4.2.1.61
   R-3-Hydroxyoctadecanoyl-acyl-carrierprotein- → H2O + trans-octadec-2-enoyl-[acyl-carrier protein]  (cytosol)

37. 3-hydroxyacyl-[acyl-carrier-protein] dehydratase (n-C18:1), EC 4.2.1.59, 4.2.1.58, 4.2.1.60, 4.2.1.61
   (R)-3-hydroxy-cis-vacc-11-enoyl-[acyl-carrier protein] → H2O + trans-3-cis-11-vacceoyl-[acyl-carrier protein]  (cytosol)

38. 3-oxoacyl-[acyl-carrier-protein] synthase (n-C12:1), EC 2.3.1.179, 2.3.1.41
   H+ + Malonyl-acyl-carrierprotein- + cis-dec-3-enoyl-[acyl-carrier protein] → CO2 + ACP + 3-oxo-cis-dodec-5-enoyl-[acyl-carrier protein]  (cytosol)
   Genes: sequence_2_851196_852434

39. 3-oxoacyl-[acyl-carrier-protein] synthase (n-C14:1), EC 2.3.1.179, 2.3.1.41
   H+ + Malonyl-acyl-carrierprotein- + cis-dodec-5-enoyl-[acyl-carrier protein] → CO2 + ACP + 3-oxo-cis-myristol-7-eoyl-[acyl-carrier protein]  (cytosol)
   Genes: sequence_2_851196_852434

40. 3-oxoacyl-[acyl-carrier-protein] synthase (n-C16:1), EC 2.3.1.179, 2.3.1.41
   H+ + Malonyl-acyl-carrierprotein- + Tetradecenoyl-ACP → CO2 + ACP + 3-oxo-cis-palm-9-eoyl-[acyl-carrier protein]  (cytosol)
   Genes: sequence_2_851196_852434

41. 3-oxoacyl-[acyl-carrier-protein] synthase (n-C18:1), EC 2.3.1.179, 2.3.1.41
   H+ + Malonyl-acyl-carrierprotein- + Hexadecenoyl-ACP → CO2 + ACP + 3-oxo-cis-vacc-11-enoyl-[acyl-carrier protein]  (cytosol)
   Genes: sequence_2_851196_852434

42. fatty-acyl-ACP hydrolase, EC 3.1.2.14
   H2O + Decanoyl-ACP → H+ + ACP + Decanoate  (cytosol)

43. fatty-acid--CoA ligase (decanoate), peroxisomal, EC 6.2.1.3
   ATP + CoA + Decanoate → PPi + H+ + AMP + Decanoyl-CoA  (cytosol)

44. fatty-acyl-ACP hydrolase, EC 3.1.2.14
   H2O + Myristoyl-ACP → H+ + ACP + Myristic acid  (cytosol)

45. acyl-coenzyme A ligase, EC 6.2.1.3
   ATP + CoA + Myristic acid → PPi + H+ + AMP + Myristoyl-CoA  (cytosol)

46. fatty-acid-CoA ligase (decanoate transport via vectoral Co-A coupling), EC 6.2.1.3
   ATP [cytosol] + CoA [cytosol] + H+ [extracellular space] + Decanoate [extracellular space] → PPi [cytosol] + 2 H+ [cytosol] + AMP [cytosol] + Decanoyl-CoA [cytosol]

47. fatty-acid-CoA ligase (dodecanoate transport via vectoral Co-A coupling), EC 6.2.1.3
   ATP [cytosol] + CoA [cytosol] + H+ [extracellular space] + ddca [extracellular space] → PPi [cytosol] + 2 H+ [cytosol] + AMP [cytosol] + Lauroyl-CoA [cytosol]

48. fatty-acid-CoA ligase (tetradecanoate transport via vectoral Co-A coupling), EC 6.2.1.3
   ATP [cytosol] + CoA [cytosol] + H+ [extracellular space] + Myristic acid [extracellular space] → PPi [cytosol] + 2 H+ [cytosol] + AMP [cytosol] + Myristoyl-CoA [cytosol]

49. fatty-acid-CoA ligase (tetradecenoate transport via vectoral Co-A coupling), EC 6.2.1.3
   ATP [cytosol] + CoA [cytosol] + H+ [extracellular space] + tetradecenoate [extracellular space] → PPi [cytosol] + H+ [cytosol] + AMP [cytosol] + Tetradecenoyl-CoA [cytosol]

50. fatty-acid-CoA ligase (hexadecanoate transport via vectoral Co-A coupling), EC 6.2.1.3
   ATP [cytosol] + CoA [cytosol] + H+ [extracellular space] + Palmitate [extracellular space] → PPi [cytosol] + 2 H+ [cytosol] + AMP [cytosol] + Palmitoyl-CoA [cytosol]

51. fatty-acid-CoA ligase (hexadecenoate transport via vectoral Co-A coupling), EC 6.2.1.3
   ATP [cytosol] + CoA [cytosol] + H+ [extracellular space] + hexadecenoate [extracellular space] → PPi [cytosol] + H+ [cytosol] + AMP [cytosol] + Hexadecenoyl-CoA [cytosol]

52. fatty-acid-CoA ligase (octadecanoate transport via vectoral Co-A coupling), EC 6.2.1.3
   ATP [cytosol] + CoA [cytosol] + H+ [extracellular space] + ocdca [extracellular space] → PPi [cytosol] + 2 H+ [cytosol] + AMP [cytosol] + strcoa [cytosol]

53. fatty-acid-CoA ligase (octadecenoate transport via vectoral Co-A coupling), EC 6.2.1.3
   ATP [cytosol] + CoA [cytosol] + H+ [extracellular space] + octadecenoate [extracellular space] → PPi [cytosol] + H+ [cytosol] + AMP [cytosol] + Octadecenoyl-CoA [cytosol]

54. fatty-acid-CoA ligase (hexanoate transport via vectoral Co-A coupling), EC 6.2.1.3
   ATP [cytosol] + CoA [cytosol] + H+ [extracellular space] + Hexanoate [extracellular space] → PPi [cytosol] + 2 H+ [cytosol] + AMP [cytosol] + Hexanoyl-CoA [cytosol]

55. fatty-acid-CoA ligase (octanoate transport via vectoral Co-A coupling), EC 6.2.1.3
   ATP [cytosol] + CoA [cytosol] + H+ [extracellular space] + octanoate [extracellular space] → PPi [cytosol] + 2 H+ [cytosol] + AMP [cytosol] + Octanoyl-CoA [cytosol]

56. fatty-acid--CoA ligase (octadecynoate), EC 6.2.1.3
   ATP + CoA + octadecynoate → PPi + AMP + Octadecynoyl-CoA  (cytosol)

57. fatty-acyl-ACP hydrolase, EC 3.1.2.14
   H2O + Octadecanoyl-ACP → H+ + ACP + ocdca  (cytosol)

58. acyl-coenzyme A ligase, EC 6.2.1.3
   ATP + CoA + ocdca → PPi + H+ + AMP + strcoa  (cytosol)

59. fatty-acid--CoA ligase (Iso-C16:1), EC 6.2.1.3
   ATP + CoA + Fatty acid (Iso-C16:1) ⇌ PPi + H+ + AMP + Iso-C16:1 CoA  (cytosol)

60. fatty-acid--CoA ligase (anteiso-C17:1), EC 6.2.1.3
   ATP + CoA + Fatty acid (Anteiso-C17:1) ⇌ PPi + H+ + AMP + Anteiso-C17:1 CoA  (cytosol)

61. fatty-acid--CoA ligase (Iso-C17:1), EC 6.2.1.3
   ATP + CoA + Fatty acid (Iso-C17:1) ⇌ PPi + H+ + AMP + Iso-C17:1 CoA  (cytosol)

62. fatty-acid--CoA ligase (Iso-C14:0), EC 6.2.1.3
   ATP + CoA + fa1 → PPi + AMP + Iso-C14:0 CoA  (cytosol)

63. fatty-acid--CoA ligase (anteiso-C15:0), EC 6.2.1.3
   ATP + CoA + fa4 → PPi + AMP + Anteiso-C15:0 CoA  (cytosol)

64. fatty-acid--CoA ligase (Iso-C15:0), EC 6.2.1.3
   ATP + CoA + fa3 → PPi + AMP + Iso-C15:0 CoA  (cytosol)

65. fatty-acid--CoA ligase (Iso-C16:0), EC 6.2.1.3
   ATP + CoA + fa6 → PPi + AMP + Iso-C16:0 CoA  (cytosol)

66. fatty-acid--CoA ligase (Iso-C17:0), EC 6.2.1.3
   ATP + CoA + fa11 → PPi + AMP + Iso-C17:0 CoA  (cytosol)

67. acyl coa transferase (c18:1(c9)), EC 6.2.1.3
   ATP + CoA + Oleate → PPi + H+ + AMP + cis-octadec-9-enoyl-coa  (cytosol)

68. b-ketoacyl synthetase (Iso-C14:0), EC 2.3.1.179, 2.3.1.41
   12 H+ + 8 NADPH + 4 Malonyl-acyl-carrierprotein- + Iso-C6:0 ACP → 4 H2O + 4 CO2 + 8 NADP + 4 ACP + Iso-C14:0 ACP  (cytosol)
   Genes: sequence_2_851196_852434

69. b-ketoacyl synthetase (Iso-C15:0), EC 2.3.1.179, 2.3.1.41
   12 H+ + 8 NADPH + 4 Malonyl-acyl-carrierprotein- + Iso-C7:0 ACP → 4 H2O + 4 CO2 + 8 NADP + 4 ACP + iso-C15:0 ACP  (cytosol)
   Genes: sequence_2_851196_852434

70. b-ketoacyl synthetase (C15:0), EC 2.3.1.179, 2.3.1.41
   15 H+ + 10 NADPH + 5 Malonyl-acyl-carrierprotein- + Fatty Acid (n-C5:0 ACP) → 5 H2O + 5 CO2 + 10 NADP + 5 ACP + pentadecanoyl-ACP (n-C15:0ACP)  (cytosol)
   Genes: sequence_2_851196_852434

71. b-ketoacyl synthetase (Iso-C16:0), EC 2.3.1.179, 2.3.1.41
   15 H+ + 10 NADPH + 5 Malonyl-acyl-carrierprotein- + Iso-C6:0 ACP → 5 H2O + 5 CO2 + 10 NADP + 5 ACP + Iso-C16:0 ACP  (cytosol)
   Genes: sequence_2_851196_852434

72. b-ketoacyl synthetase (C17:0), EC 2.3.1.179, 2.3.1.41
   18 H+ + 12 NADPH + 6 Malonyl-acyl-carrierprotein- + Fatty Acid (n-C5:0 ACP) → 6 H2O + 6 CO2 + 12 NADP + 6 ACP + heptadecanoyl-ACP (n-C17:0ACP)  (cytosol)
   Genes: sequence_2_851196_852434

73. MALONYL-ACPDECARBOX-RXN, EC 2.3.1.179, 2.3.1.41
   H+ + Malonyl-acyl-carrierprotein- → CO2 + Acetyl-ACP  (cytosol)
   Genes: sequence_2_851196_852434

74. Acyl-[acyl-carrier-protein]:malonyl-[acyl-carrier-protein] C-acyltransferase (decarboxylating), EC 2.3.1.179, 2.3.1.41
   H+ + Malonyl-acyl-carrierprotein- + Acetyl-ACP → CO2 + Acetoacetyl-ACP + ACP  (cytosol)
   Genes: sequence_2_485817_487370 or sequence_2_848265_849179 or sequence_2_850500_851165 or sequence_2_851196_852434

75. RXN-9548, EC 3.1.2.14
   H2O + Stearoyl-[acyl-carrier protein] → H+ + ACP + ocdca  (cytosol)

Subsystem: PWY-8279